Tyrosine metabolism in Acinetobacter baumannii IS 58
Subsystem of AGORA2 Acinetobacter baumannii IS 58, a genome-scale metabolic model of Acinetobacter baumannii IS 58, version 2.01. It holds 9 reactions and 15 genes.

1. 5 carboxymethyl 2 hydroxymuconate delta isomerase (5CM2HMUDI), EC 5.3.3.10
   5-Carboxymethyl-2-hydroxymuconate ⇌ 5-Carboxy-2-oxohept-3-enedioate  (cytosol)
   Genes: ACINIS58_RS10875

2. Arogenate dehydrogenase (NAD+) (L_AROND), EC 1.3.1.43
   L-Arogenate + Nicotinamide adenine dinucleotide ⇌ Carbon dioxide + Nicotinamide adenine dinucleotide - reduced + L-tyrosine  (cytosol)
   Genes: 903914.3.3451_23_6.peg

3. Tyrosine Transaminase (TYRTA), EC 2.6.1.1, 2.6.1.5, 2.6.1.57, 2.6.1.9
   2-Oxoglutarate + L-tyrosine ⇌ 3-(4-hydroxyphenyl)pyruvate + L-glutamate  (cytosol)
   Genes: 903914.3.1125_21.peg or 903914.3.144_16.peg or 903914.3.1507_20.peg or 903914.3.1699_21.peg or 903914.3.3019_21.peg or 903914.3.3258_21.peg or 903914.3.3273_21.peg or 903914.3.3471_21.peg or 903914.3.566_21.peg or 903914.3.632_21.peg

4. 4-Hydroxyphenylpyruvate:Oxygen Oxidoreductase (34HPPOR), EC 1.13.11.27
   3-(4-hydroxyphenyl)pyruvate + O2 → Carbon dioxide + homogentisate  (cytosol)
   Genes: ACINIS58_RS07765

5. indolepyruvate ferredoxin oxidoreductase (hydroxyphenylpyvurate) (IOR3), EC 1.2.7.8
   3-(4-hydroxyphenyl)pyruvate + Coenzyme A + Oxidized ferredoxin + proton ⇌ Carbon dioxide + Reduced ferredoxin + 4-Hydroxyphenylacetyl-CoA  (cytosol)

6. phenylacetate-CoA ligase (hydroxyphenylacetate) (PACCOAL2r), EC 6.2.1.-
   4-hydroxyphenylacetate + ATP + Coenzyme A ⇌ AMP + 4-Hydroxyphenylacetyl-CoA + Diphosphate  (cytosol)

7. prephenate dehydrogenase (PPND), EC 1.3.1.12
   Nicotinamide adenine dinucleotide + Prephenate → 3-(4-hydroxyphenyl)pyruvate + Carbon dioxide + Nicotinamide adenine dinucleotide - reduced  (cytosol)
   Genes: 903914.3.3451_23_6.peg

8. PrephenateNADP+ oxidoreductase(decarboxylating) (PPND2), EC 1.3.1.13
   Nicotinamide adenine dinucleotide phosphate + Prephenate → 3-(4-hydroxyphenyl)pyruvate + Carbon dioxide + Nicotinamide adenine dinucleotide phosphate - reduced  (cytosol)
   Genes: ACINIS58_RS21770

9. Tyramine:Oxygen Oxidoreductase (Deaminating) (Flavin-Containing) (Cytosol) (TYROXDAc), EC 1.4.3.21, 1.4.3.4, 1.4.9.2, 1.4.99.4
   Water + O2 + Tyramine → (4-hydroxyphenyl)acetaldehyde + Hydrogen peroxide + Ammonium  (cytosol)
   Genes: ACINIS58_RS13745

Genes: ACINIS58_RS07765, ACINIS58_RS10875, 903914.3.3451_23_6.peg, ACINIS58_RS21770, ACINIS58_RS13745, 903914.3.1125_21.peg, 903914.3.144_16.peg, 903914.3.1507_20.peg, 903914.3.1699_21.peg, 903914.3.3019_21.peg, 903914.3.3258_21.peg, 903914.3.3273_21.peg, 903914.3.3471_21.peg, 903914.3.566_21.peg, 903914.3.632_21.peg